One subsystem of PlantCoreMetabolism v1.3.0 (cropsinsilico/tissue-specific-FBA-models), a genome-scale metabolic model of an organism or community that the file does not name: 5 reactions and 12 genes.

reaction | equation | compartment | EC | gene rule | PMID
CDPKIN-RXN:NIL | 0.9 ATP + 0.1 aATP + 0.21 CDP + 0.79 CDP + 0.1 H+ => 0.21 CTP + 0.8 ADP + 0.2 aADP + 0.79 CTP | mitochondrion | 2.7.4.6 | Glyma.17G127400 or Glyma.03G109500 or Glyma.05G045200 or Glyma.07G115900 | -
UDPKIN-RXN:NIL | 0.5 UDP + 0.65 ATP + 0.5 aUDP + 0.15 H+ + 0.35 aATP <=> 0.5 aUTP + 0.5 ADP + 0.5 aADP + 0.5 UTP | cytoplasm | 2.7.4.6 | Glyma.05G045200 or Glyma.07G115900 or Glyma.03G109500 or Glyma.17G127400 | -
CDPKIN-RXN:NIL | 0.2 aADP + 0.79 CTP + 0.8 ADP + 0.21 CTP <=> 0.21 CDP + 0.79 CDP + 0.9 ATP + 0.1 aATP + 0.1 H+ | plastid | 2.7.4.6 | Glyma.17G127400 or Glyma.03G109500 or Glyma.05G045200 or Glyma.07G115900 | -
CTPSYN-RXN:CTP synthetase | L-Glutamine + H2O + 0.18 UTP + 0.9 ATP + 0.82 UTP + 0.1 aATP => L-Glutamate + Pi + 3.51 H+ + 0.8 ADP + 0.79 CTP + 0.2 aADP + 0.21 CTP | plastid | 6.3.4.2 | Glyma.15G217500 or Glyma.08G232600 or Glyma.10G014900 or Glyma.15G266600 or Glyma.08G161000 or Glyma.16G096500 or Glyma.08G264800 or Glyma.02G014200 | -
UDPKIN-RXN:NIL | 1.73 H+ + 0.9 ATP + 0.81 UDP + 0.19 aUDP + 0.1 aATP <=> 0.2 aADP + 0.8 ADP + 0.82 UTP + 0.18 UTP | plastid | 2.7.4.6 | Glyma.05G045200 or Glyma.07G115900 or Glyma.03G109500 or Glyma.17G127400 | -

Genes: Glyma.17G127400, Glyma.03G109500, Glyma.05G045200, Glyma.07G115900, Glyma.15G217500, Glyma.08G232600, Glyma.10G014900, Glyma.15G266600, Glyma.08G161000, Glyma.16G096500, Glyma.08G264800, Glyma.02G014200

Subsystem: pyrimidineribonucleotidesinterconversion